Cardiolipin Biosynthesis CL(20:4(5Z,8Z,11Z,14Z)/18:1(9Z)/22:6(4Z,7Z,10Z,13Z,16Z,19Z)/20:4(5Z,8Z,11Z,14Z)) (SMP0095146, PW096167)

Organism: Rattus norvegicus
Category: Metabolic

Summary
Cardiolipin (CL) is an important component of the inner mitochondrial membrane where it constitutes about 20% of the total lipid composition. It is essential for the optimal function of numerous enzymes that are involved in mitochondrial energy metabolism (Wikipedia). Cardiolipin biosynthesis occurs mainly in the mitochondria, but there also exists an alternative synthesis route for CDP-diacylglycerol that takes place in the endoplasmic reticulum. This second route may supplement this pathway. All membrane-localized enzymes are coloured dark green in the image. First, dihydroxyacetone phosphate (or glycerone phosphate) from glycolysis is used by the cytosolic enzyme glycerol-3-phosphate dehydrogenase [NAD(+)] to synthesize sn-glycerol 3-phosphate. Second, the mitochondrial outer membrane enzyme glycerol-3-phosphate acyltransferase esterifies an acyl-group to the sn-1 position of sn-glycerol 3-phosphate to form 1-acyl-sn-glycerol 3-phosphate (lysophosphatidic acid or LPA). Third, the enzyme 1-acyl-sn-glycerol-3-phosphate acyltransferase converts LPA into phosphatidic acid (PA or 1,2-diacyl-sn-glycerol 3-phosphate) by esterifying an acyl-group to the sn-2 position of the glycerol backbone. PA is then transferred to the inner mitochondrial membrane to continue cardiolipin synthesis. Fourth, magnesium-dependent phosphatidate cytidylyltransferase catalyzes the conversion of PA into CDP-diacylglycerol. Fifth, CDP-diacylglycerol--glycerol-3-phosphate 3-phosphatidyltransferase synthesizes phosphatidylglycerophosphate (PGP). Sixth, phosphatidylglycerophosphatase and protein-tyrosine phosphatase dephosphorylates PGP to form phosphatidylglycerol (PG). Last, cardiolipin synthase catalyzes the synthesis of cardiolipin by transferring a phosphatidyl group from a second CDP-diacylglycerol to PG. It requires a divalent metal cation cofactor.

Proteins
Phosphatidate cytidylyltransferase (Cds2, G3V8W2); Phosphatidylglycerophosphatase and protein-tyrosine phosphatase 1 (Ptpmt1, G3V7B6); CDP-diacylglycerol--glycerol-3-phosphate 3-phosphatidyltransferase (Pgs1, D4A5W8); Cardiolipin synthase (CMP-forming) (Crls1, Q5U2V5); Glycerol-3-phosphate dehydrogenase [NAD(+)] (Gpd1l, D3ZAP9); Glycerol-3-phosphate acyltransferase 2, mitochondrial (Gpat2, D3ZI76); 1-acylglycerol-3-phosphate O-acyltransferase 1

Metabolites
Arachidonyl-CoA; CDP-DG(20:4(5Z,8Z,11Z,14Z)/18:1(9Z)); CDP-DG(22:6(4Z,7Z,10Z,13Z,16Z,19Z)/20:4(5Z,8Z,11Z,14Z)); CL(20:4(5Z,8Z,11Z,14Z)/18:1(9Z)/22:6(4Z,7Z,10Z,13Z,16Z,19Z)/20:4(5Z,8Z,11Z,14Z)); Coenzyme A; Cytidine monophosphate; Cytidine triphosphate; Dihydroxyacetone phosphate; Glycerol 3-phosphate; Hydrogen Ion; LPA(20:4(5Z,8Z,11Z,14Z)/0:0); NAD; NADH; Oleoyl-CoA; PA(20:4(5Z,8Z,11Z,14Z)/18:1(9Z)); PG(20:4(5Z,8Z,11Z,14Z)/18:1(9Z)); PGP(20:4(5Z,8Z,11Z,14Z)/18:1(9Z)); Phosphate; Pyrophosphate; Water

Steps
1. NADH + Dihydroxyacetone phosphate + Hydrogen Ion => NAD + Glycerol 3-phosphate; catalysed by Glycerol-3-phosphate dehydrogenase [NAD(+)], cytoplasmic (Gpd1l)
2. Arachidonyl-CoA + Glycerol 3-phosphate => Coenzyme A + LPA(20:4(5Z,8Z,11Z,14Z)/0:0); catalysed by Glycerol-3-phosphate acyltransferase 2, mitochondrial (Gpat2)
3. LPA(20:4(5Z,8Z,11Z,14Z)/0:0) + Oleoyl-CoA => Coenzyme A + PA(20:4(5Z,8Z,11Z,14Z)/18:1(9Z)); catalysed by 1-acylglycerol-3-phosphate O-acyltransferase 1
4. Transport: PA(20:4(5Z,8Z,11Z,14Z)/18:1(9Z)) [Mitochondrial Outer Membrane] => PA(20:4(5Z,8Z,11Z,14Z)/18:1(9Z)) [Mitochondrial Inner Membrane]
5. PA(20:4(5Z,8Z,11Z,14Z)/18:1(9Z)) + Cytidine triphosphate => CDP-DG(20:4(5Z,8Z,11Z,14Z)/18:1(9Z)) + Pyrophosphate; catalysed by Phosphatidate cytidylyltransferase (Cds2); EC 2.7.7.41
6. CDP-DG(20:4(5Z,8Z,11Z,14Z)/18:1(9Z)) + Glycerol 3-phosphate => Cytidine monophosphate + PGP(20:4(5Z,8Z,11Z,14Z)/18:1(9Z)); catalysed by CDP-diacylglycerol--glycerol-3-phosphate 3-phosphatidyltransferase (Pgs1); EC 2.7.8.5
7. Water + PGP(20:4(5Z,8Z,11Z,14Z)/18:1(9Z)) => Phosphate + PG(20:4(5Z,8Z,11Z,14Z)/18:1(9Z)); catalysed by Phosphatidylglycerophosphatase and protein-tyrosine phosphatase 1 (Ptpmt1)
8. CDP-DG(22:6(4Z,7Z,10Z,13Z,16Z,19Z)/20:4(5Z,8Z,11Z,14Z)) + PG(20:4(5Z,8Z,11Z,14Z)/18:1(9Z)) => Cytidine monophosphate + CL(20:4(5Z,8Z,11Z,14Z)/18:1(9Z)/22:6(4Z,7Z,10Z,13Z,16Z,19Z)/20:4(5Z,8Z,11Z,14Z)); catalysed by Cardiolipin synthase (CMP-forming) (Crls1)

Linked pathways
Glycolysis via Dihydroxyacetone phosphate